Sulfur metabolism in Acinetobacter baumannii strain 470.774
Subsystem of iCN718 strain model 470.774, a genome-scale metabolic model of Acinetobacter baumannii strain 470.774. It holds 6 reactions and 6 genes.

- ATP C10H12N5O13P3 + H+ + Sulfate -> Adenosine 5'-phosphosulfate + Diphosphate in the cytosol. Sulfate adenylyltransferase (EC 2.7.7.4), encoded by ABAYE2790 and ABAYE2791.
- Adenosine 5'-phosphosulfate + ATP C10H12N5O13P3 -> ADP C10H12N5O10P2 + H+ + 3'-Phosphoadenylyl sulfate in the cytosol. Adenylyl-sulfate kinase (EC 2.7.1.25), encoded by ABAYE2790.
- 3'-Phosphoadenylyl sulfate + Reduced thioredoxin -> 2 H+ + Adenosine 3',5'-bisphosphate + Sulfite + Oxidized thioredoxin in the cytosol. Phosphoadenylyl-sulfate reductase (thioredoxin) (EC 1.8.4.8), encoded by ABAYE0709.
- H2O + Adenosine 3',5'-bisphosphate -> AMP C10H12N5O7P + Phosphate in the cytosol. 3',5'-bisphosphate nucleotidase (EC 3.1.3.7, 3.1.3.97), encoded by ABAYE2037.
- 5 H+ + 3 Nicotinamide adenine dinucleotide phosphate - reduced + Sulfite -> 3 H2O + Hydrogen sulfide + 3 Nicotinamide adenine dinucleotide phosphate in the cytosol. Sulfite reductase (NADPH2) (EC 1.8.1.2), encoded by ABAYE0634 or ABAYE0682.
- 3 H2O + 3 Nicotinamide adenine dinucleotide phosphate + Selenite -> 4 H+ + 3 Nicotinamide adenine dinucleotide phosphate - reduced + Selenate in the cytosol. SULRSI, encoded by ABAYE0634.